Path2Models BMID000000140968: C5-Branched dibasic acid metabolism
Organism: Escherichia coli (strain 55989 / EAEC)
5 reactions and 17 genes.
The model assigns no subsystems; reactions are grouped by the KEGG pathway of their KEGG reaction, so a group may be only a fragment of its pathway. Arrows are two-way because the pipeline did not curate directions.

reaction | equation | compartment | EC | gene rule | PMID
MNXR15483_i: R03898 | H2O + citraconate(2-) ⇌ D-erythro-3-methylmalate(2-) | intracellular | 4.2.1.35 | EC55989_0069 or EC55989_0070 | -
MNXR14719_i: (2R,3S)-3-methylmalate:NAD+ oxidoreductase | NADH(2-) + CO(2) + 2-oxobutanoate ⇌ D-erythro-3-methylmalate(2-) + NAD(+) | intracellular | 1.1.1.85, 1.1.1.n5 | EC55989_0071 | -
MNXR7636_i: (R)-2-Methylmalate hydro-lyase | H2O + citraconate(2-) ⇌ D-citramalate(2-) | intracellular | 4.2.1.35 | EC55989_0069 or EC55989_0070 | -
MNXR392_i: pyruvate:pyruvate acetaldehydetransferase (decarboxylating) | H(+) + 2 pyruvate ⇌ CO(2) + 2-acetyllactate | intracellular | 2.2.1.6, 4.1.3.18 | EC55989_0074 or EC55989_0075 or EC55989_4138 or EC55989_4139 or EC55989_4240 or EC55989_4241 or MetaCyc_GJOM_78_MONOMER or MetaCyc_GJOM_79_MONOMER or MetaCyc_GJOM_4205_MONOMER or MetaCyc_GJOM_4206_MONOMER or MetaCyc_GJOM_4309_MONOMER or MetaCyc_GJOM_4310_MONOMER | -
MNXR3139_i: Itaconate:CoA ligase (ADP-forming) | CoA + itaconate(2-) + ATP ⇌ itaconyl-CoA(5-) + ADP + phosphate | intracellular | 6.2.1.5 | EC55989_0711 or EC55989_0712 | -